One subsystem of 1852390.3 (emmamglass/ProbioticsAndWomensHealth), a genome-scale metabolic model of Corynebacterium fournieri: 6 reactions and 8 genes.
The model file names no subsystems; reactions are grouped by the subsystem or pathway that their identifiers have in BiGG, VMH, KEGG or MetaCyc, so a group may be only a fragment of its pathway.
Identifiers like lagg:B0E33_10030 are KEGG genes, often of other species, which seem to stand in for this genome's matching genes.

reaction | equation | compartment | EC | gene rule | PMID
Indole Acetamide Hydrolase | Indole-3-acetamide + H2O → Indoleacetate + NH3 | cytosol | 3.5.1.4 | lagg:B0E33_10030 or cgv:CGLAU_07870 | -
Indole-3-acetaldehyde:NAD+ oxidoreductase | Indoleacetaldehyde + H2O + NAD ⇌ NADH + 2 H+ + Indoleacetate | cytosol | 1.2.1.3 | sld:T261_0279 | -
5-Hydroxyindoleacetaldehyde:NAD+ oxidoreductase | 5-Hydroxyindoleacetaldehyde + H2O + NAD ⇌ 5-Hydroxyindoleacetate + NADH + 2 H+ | cytosol | 1.2.1.3 | sld:T261_0279 | -
Hydorogen-peroxide:hydrogen-peroxide oxidoreductase | 2 3-Hydroxyanthranilate + 4 O2 → 2 O2- + Cinnavalininate + 2 H2O2 + 2 H+ | cytosol | 1.11.1.21, 1.11.1.6 | mfz:AOB57_009725 or cdx:CDES_01890 or cii:CIMIT_00835 | -
2-Oxoadipate Dehydrogenase Complex | NAD + CoA + 2-Oxoadipate ⇌ Glutaryl-CoA + NADH + CO2 | cytosol | 1.2.4.2, 1.8.1.4, 2.3.1.61 | cgl:NCgl1084 | -
2-Aminomuconate Aminohydrolase | o-Aminomuconate + H2O → 4-Oxalocrotonate + NH3 | cytosol | 3.5.99.5 | sufl:FIL70_14010 | -

Genes: lagg:B0E33_10030, cgv:CGLAU_07870, sld:T261_0279, mfz:AOB57_009725, cdx:CDES_01890, cii:CIMIT_00835, cgl:NCgl1084, sufl:FIL70_14010

Subsystem: Tryptophan metabolism